Microbial metabolism in diverse environments - Pseudoxanthomonas winnipegensis (part 1 of 2)
KEGG pathway pwi01120
Organism: Pseudoxanthomonas winnipegensis (Prokaryotes > Bacteria > other Gammaproteobacteria > Pseudoxanthomonas)
Genes are placed on KEGG's reference pathway by orthology. The organism may not use every step.
Class: Pathway map

## Pentose phosphate pathway (Pentose phosphate cycle) (module M00004, complete in this genome)
(1) beta-D-Glucose 6-phosphate <=> D-Glucono-1,5-lactone 6-phosphate. beta-D-Glucose 6-phosphate + NADP+ <=> D-Glucono-1,5-lactone 6-phosphate + NADPH + H+ (R02736, EC 1.1.1.363, 1.1.1.49). Catalysed by glucose-6-phosphate 1-dehydrogenase: zwf (MWN52_01850), zwf (MWN52_11950). Alternatively: beta-D-Glucose 6-phosphate + NAD+ <=> D-Glucono-1,5-lactone 6-phosphate + NADH + H+ (R10907, EC 1.1.1.363). Catalysed by glucose-6-phosphate 1-dehydrogenase: zwf.
(2) D-Glucono-1,5-lactone 6-phosphate <=> 6-Phospho-D-gluconate. D-Glucono-1,5-lactone 6-phosphate + H2O <=> 6-Phospho-D-gluconate (R02035, EC 3.1.1.31). Catalysed by 6-phosphogluconolactonase: pgl (MWN52_01845).
(3) 6-Phospho-D-gluconate <=> D-Ribulose 5-phosphate. 6-Phospho-D-gluconate + NADP+ <=> D-Ribulose 5-phosphate + CO2 + NADPH + H+ (R01528, EC 1.1.1.44). Catalysed by 6-phosphogluconate dehydrogenase: gndA (MWN52_15715), gnd (MWN52_16915). Alternatively: 6-Phospho-D-gluconate + NAD+ <=> D-Ribulose 5-phosphate + CO2 + NADH + H+ (R10221, EC 1.1.1.343). Catalysed by 6-phosphogluconate dehydrogenase: gndA, gnd.
(4) D-Ribulose 5-phosphate <=> D-Xylulose 5-phosphate (R01529, EC 5.1.3.1). Catalysed by ribulose-phosphate 3-epimerase: rpe (MWN52_16555).
(5) From the product of step 3: D-Ribulose 5-phosphate <=> D-Ribose 5-phosphate. D-Ribose 5-phosphate <=> D-Ribulose 5-phosphate (R01056, EC 5.3.1.6). Catalysed by ribose 5-phosphate isomerase A: rpiA (MWN52_14670).
(6) D-Ribose 5-phosphate + D-Xylulose 5-phosphate <=> Sedoheptulose 7-phosphate + D-Glyceraldehyde 3-phosphate. Sedoheptulose 7-phosphate + D-Glyceraldehyde 3-phosphate <=> D-Ribose 5-phosphate + D-Xylulose 5-phosphate (R01641, EC 2.2.1.1). Catalysed by transketolase: tkt (MWN52_13845).
(7) Sedoheptulose 7-phosphate + D-Glyceraldehyde 3-phosphate <=> D-Erythrose 4-phosphate + D-Fructose 6-phosphate (R08575, EC 2.2.1.2). Catalysed by transaldolase: MWN52_04985.
(8) D-Erythrose 4-phosphate + D-Xylulose 5-phosphate <=> D-Fructose 6-phosphate + D-Glyceraldehyde 3-phosphate. D-Fructose 6-phosphate + D-Glyceraldehyde 3-phosphate <=> D-Erythrose 4-phosphate + D-Xylulose 5-phosphate (R01067, EC 2.2.1.1). Catalysed by transketolase: tkt.
(9) D-Fructose 6-phosphate <=> alpha-D-Glucose 6-phosphate. alpha-D-Glucose 6-phosphate <=> D-Fructose 6-phosphate (R13199, EC 5.3.1.9). Catalysed by glucose-6-phosphate isomerase: pgi (MWN52_07730).
(10) alpha-D-Glucose 6-phosphate <=> beta-D-Glucose 6-phosphate (R02739, EC 5.1.3.15, 5.3.1.9). Catalysed by glucose-6-phosphate 1-epimerase: MWN52_00795; glucose-6-phosphate isomerase: pgi.

## Benzoate degradation, benzoate => catechol / methylbenzoate => methylcatechol (module M00551, complete in this genome)
(1) Benzoate <=> (1R,6S)-1,6-Dihydroxycyclohexa-2,4-diene-1-carboxylate. Benzoate + NADH + H+ + Oxygen <=> (1R,6S)-1,6-Dihydroxycyclohexa-2,4-diene-1-carboxylate + NAD+ (R05621, EC 1.14.12.10). Catalysed by benzoate/toluate 1,2-dioxygenase subunit alpha: MWN52_14995; benzoate/toluate 1,2-dioxygenase subunit beta: benB (MWN52_14990); benzoate/toluate 1,2-dioxygenase reductase component: MWN52_14985.
(2) (1R,6S)-1,6-Dihydroxycyclohexa-2,4-diene-1-carboxylate <=> Catechol. (1R,6S)-1,6-Dihydroxycyclohexa-2,4-diene-1-carboxylate + NAD+ <=> Catechol + NADH + CO2 + H+ (R00813, EC 1.3.1.25). Catalysed by dihydroxycyclohexadiene carboxylate dehydrogenase: MWN52_14980.
(3) New starting compound: Toluate <=> cis-1,2-Dihydroxy-4-methylcyclohexa-3,5-diene-1-carboxylate. Toluate + Oxygen + NADH + H+ <=> cis-1,2-Dihydroxy-4-methylcyclohexa-3,5-diene-1-carboxylate + NAD+ (R05290, EC 1.14.12.-). Catalysed by benzoate/toluate 1,2-dioxygenase subunit alpha: MWN52_14995; benzoate/toluate 1,2-dioxygenase subunit beta: benB; benzoate/toluate 1,2-dioxygenase reductase component: MWN52_14985.
(4) cis-1,2-Dihydroxy-4-methylcyclohexa-3,5-diene-1-carboxylate <=> 4-Methylcatechol. cis-1,2-Dihydroxy-4-methylcyclohexa-3,5-diene-1-carboxylate + NAD+ <=> 4-Methylcatechol + CO2 + NADH + H+ (R05292, EC 1.3.1.67). Catalysed by dihydroxycyclohexadiene carboxylate dehydrogenase: MWN52_14980.
(5) New starting compound: o-Toluate <=> 1,2-Dihydroxy-6-methylcyclohexa-3,5-dienecarboxylate. o-Toluate + Oxygen + NADH + H+ <=> 1,2-Dihydroxy-6-methylcyclohexa-3,5-dienecarboxylate + NAD+ (R05428, EC 1.14.12.-). Catalysed by benzoate/toluate 1,2-dioxygenase subunit alpha: MWN52_14995; benzoate/toluate 1,2-dioxygenase subunit beta: benB; benzoate/toluate 1,2-dioxygenase reductase component: MWN52_14985.
(6) 1,2-Dihydroxy-6-methylcyclohexa-3,5-dienecarboxylate <=> 2,3-Dihydroxytoluene. 1,2-Dihydroxy-6-methylcyclohexa-3,5-dienecarboxylate + NAD+ <=> 2,3-Dihydroxytoluene + NADH + CO2 + H+ (R05314, EC 1.3.1.68). Catalysed by dihydroxycyclohexadiene carboxylate dehydrogenase: MWN52_14980.
(7) New starting compound: m-Methylbenzoate <=> 1,6-Dihydroxy-5-methylcyclohexa-2,4-dienecarboxylate. m-Methylbenzoate + NADH + Oxygen + H+ <=> 1,6-Dihydroxy-5-methylcyclohexa-2,4-dienecarboxylate + NAD+ (R05665, EC 1.14.12.-). Catalysed by benzoate/toluate 1,2-dioxygenase subunit alpha: MWN52_14995; benzoate/toluate 1,2-dioxygenase subunit beta: benB; benzoate/toluate 1,2-dioxygenase reductase component: MWN52_14985.
(8) 1,6-Dihydroxy-5-methylcyclohexa-2,4-dienecarboxylate <=> 2,3-Dihydroxytoluene. 1,6-Dihydroxy-5-methylcyclohexa-2,4-dienecarboxylate + NAD+ <=> 2,3-Dihydroxytoluene + CO2 + NADH + H+ (R05309, EC 1.3.1.-). Catalysed by dihydroxycyclohexadiene carboxylate dehydrogenase: MWN52_14980.

## Methylcitrate cycle (module M00982, complete in this genome)
(1) Oxaloacetate + Propanoyl-CoA <=> 2-Methylcitrate. 2-Methylcitrate + CoA <=> Propanoyl-CoA + Oxaloacetate + H2O (R00931, EC 2.3.3.5). Catalysed by 2-methylcitrate synthase: prpC (MWN52_05545).
(2) 2-Methylcitrate <=> 2-Methyl-trans-aconitate. 2-Methylcitrate <=> 2-Methyl-trans-aconitate + H2O (R11263, EC 4.2.1.117). Catalysed by 2-methylcitrate dehydratase (2-methyl-trans-aconitate forming): acnD (MWN52_06105).
(3) 2-Methyl-trans-aconitate <=> (Z)-But-2-ene-1,2,3-tricarboxylate (R11264, EC 5.3.3.-). Catalysed by 2-methylaconitate isomerase: prpF (MWN52_06115).
(4) (Z)-But-2-ene-1,2,3-tricarboxylate <=> (2S,3R)-3-Hydroxybutane-1,2,3-tricarboxylate. (2S,3R)-3-Hydroxybutane-1,2,3-tricarboxylate <=> (Z)-But-2-ene-1,2,3-tricarboxylate + H2O (R04425, EC 4.2.1.99). Catalysed by aconitate hydratase 2 / 2-methylisocitrate dehydratase: MWN52_09270; aconitate hydratase A / 2-methylisocitrate dehydratase: acnA (MWN52_09255).
(5) (2S,3R)-3-Hydroxybutane-1,2,3-tricarboxylate <=> Succinate. (2S,3R)-3-Hydroxybutane-1,2,3-tricarboxylate <=> Pyruvate + Succinate (R00409, EC 4.1.3.30). Catalysed by isocitrate/methylisocitrate lyase: aceA (MWN52_17230); methylisocitrate lyase: prpB (MWN52_05535).
(6) Succinate <=> Fumarate. Quinone + Succinate <=> Hydroquinone + Fumarate (R02164, EC 1.3.5.1). Catalysed by succinate dehydrogenase flavoprotein subunit: sdhA (MWN52_10735); succinate dehydrogenase iron-sulfur subunit: MWN52_10730; succinate dehydrogenase cytochrome b subunit: sdhC (MWN52_10745); succinate dehydrogenase membrane anchor subunit: sdhD (MWN52_10740).
(7) Fumarate <=> (S)-Malate. (S)-Malate <=> Fumarate + H2O (R01082, EC 4.2.1.2). Catalysed by fumarate hydratase, class I: MWN52_10850; fumarate hydratase, class II: MWN52_11200.
(8) (S)-Malate <=> Oxaloacetate. (S)-Malate + NAD+ <=> Oxaloacetate + NADH + H+ (R00342, EC 1.1.1.37). Catalysed by malate dehydrogenase: MWN52_05490. Alternatively: (S)-Malate + Quinone <=> Oxaloacetate + Hydroquinone (R00361, EC 1.1.5.4). Catalysed by malate dehydrogenase (quinone): mqo (MWN52_12875).

## Entner-Doudoroff pathway, glucose-6P => glyceraldehyde-3P + pyruvate (module M00008, complete in this genome)
(1) beta-D-Glucose 6-phosphate <=> D-Glucono-1,5-lactone 6-phosphate. Reaction R02736 (zwf), as in step 1 of module M00004.
(2) D-Glucono-1,5-lactone 6-phosphate <=> 6-Phospho-D-gluconate. Reaction R02035 (pgl), as in step 2 of module M00004.
(3) 6-Phospho-D-gluconate <=> 2-Dehydro-3-deoxy-6-phospho-D-gluconate. 6-Phospho-D-gluconate <=> 2-Dehydro-3-deoxy-6-phospho-D-gluconate + H2O (R02036, EC 4.2.1.12). Catalysed by phosphogluconate dehydratase: edd (MWN52_11390).
(4) 2-Dehydro-3-deoxy-6-phospho-D-gluconate <=> D-Glyceraldehyde 3-phosphate + Pyruvate (R05605, EC 4.1.2.14). Catalysed by 2-dehydro-3-deoxyphosphogluconate aldolase / (4S)-4-hydroxy-2-oxoglutarate aldolase: eda (MWN52_11395).

## Assimilatory sulfate reduction, sulfate => H2S (module M00176, complete in this genome)
(1) Sulfate <=> Adenylyl sulfate. ATP + Sulfate <=> Diphosphate + Adenylyl sulfate (R00529, EC 2.7.7.4). Catalysed by bifunctional enzyme CysN/CysC: cysN (MWN52_04075); sulfate adenylyltransferase subunit 2: cysD (MWN52_04070).
(2) Adenylyl sulfate <=> 3'-Phosphoadenylyl sulfate. ATP + Adenylyl sulfate <=> ADP + 3'-Phosphoadenylyl sulfate (R00509, EC 2.7.1.25). Catalysed by bifunctional enzyme CysN/CysC: cysN.
(3) 3'-Phosphoadenylyl sulfate <=> Sulfite. Thioredoxin + 3'-Phosphoadenylyl sulfate <=> Thioredoxin disulfide + Sulfite + Adenosine 3',5'-bisphosphate (R02021, EC 1.8.4.8). Catalysed by phosphoadenosine phosphosulfate reductase: MWN52_04055.
(4) Sulfite <=> Hydrogen sulfide. Hydrogen sulfide + 3 NADP+ + 3 H2O <=> Sulfite + 3 NADPH + 3 H+ (R00858, EC 1.8.1.2). Catalysed by sulfite reductase (NADPH) flavoprotein alpha-component: MWN52_04065, MWN52_09570, MWN52_12670; sulfite reductase (NADPH) hemoprotein beta-component: cysI (MWN52_04060).

## Catechol ortho-cleavage, catechol => 3-oxoadipate (module M00568, complete in this genome)
(1) Catechol <=> cis,cis-Muconate. Catechol + Oxygen <=> cis,cis-Muconate (R00817, EC 1.13.11.1). Catalysed by catechol 1,2-dioxygenase: catA (MWN52_15000).
(2) cis,cis-Muconate <=> (S)-5-Oxo-2,5-dihydrofuran-2-acetate (R06989, EC 5.5.1.1). Catalysed by muconate cycloisomerase: MWN52_15010.
(3) (S)-5-Oxo-2,5-dihydrofuran-2-acetate <=> 2-Oxo-2,3-dihydrofuran-5-acetate (R06990, EC 5.3.3.4). Catalysed by muconolactone D-isomerase: catC (MWN52_15005).
(4) 2-Oxo-2,3-dihydrofuran-5-acetate <=> 3-Oxoadipate. 2-Oxo-2,3-dihydrofuran-5-acetate + H2O <=> 3-Oxoadipate (R02991, EC 3.1.1.24). Catalysed by 3-oxoadipate enol-lactonase: pcaD (MWN52_01405), MWN52_02165.

## CAM (Crassulacean acid metabolism), light (module M00169, complete in this genome)
(1) (S)-Malate <=> Pyruvate + CO2. (S)-Malate + NADP+ <=> Pyruvate + CO2 + NADPH + H+ (R00216, EC 1.1.1.40). Catalysed by malate dehydrogenase (oxaloacetate-decarboxylating)(NADP+): MWN52_18060.
(2) Pyruvate <=> Phosphoenolpyruvate. ATP + Pyruvate + Orthophosphate <=> AMP + Phosphoenolpyruvate + Diphosphate (R00206, EC 2.7.9.1). Catalysed by pyruvate, orthophosphate dikinase: MWN52_00165.

## Reductive pentose phosphate cycle (Calvin cycle) (module M00165, partly present)
(1) CO2 + D-Ribulose 1,5-bisphosphate <=> 3-Phospho-D-glycerate. Reaction R00024. No gene is listed for this step.
(2) 3-Phospho-D-glycerate <=> 3-Phospho-D-glyceroyl phosphate. ATP + 3-Phospho-D-glycerate <=> ADP + 3-Phospho-D-glyceroyl phosphate (R01512, EC 2.7.2.3). Catalysed by phosphoglycerate kinase: MWN52_06770.
(3) 3-Phospho-D-glyceroyl phosphate <=> D-Glyceraldehyde 3-phosphate. D-Glyceraldehyde 3-phosphate + Orthophosphate + NAD+ <=> 3-Phospho-D-glyceroyl phosphate + NADH + H+ (R01061, EC 1.2.1.12). Catalysed by glyceraldehyde 3-phosphate dehydrogenase (phosphorylating): gap (MWN52_06760).
(4) D-Glyceraldehyde 3-phosphate <=> Glycerone phosphate (R01015, EC 5.3.1.1). Catalysed by triosephosphate isomerase (TIM): tpiA (MWN52_07980).
(5) D-Glyceraldehyde 3-phosphate + Glycerone phosphate <=> D-Fructose 1,6-bisphosphate. D-Fructose 1,6-bisphosphate <=> Glycerone phosphate + D-Glyceraldehyde 3-phosphate (R01068, EC 4.1.2.13). Catalysed by fructose-bisphosphate aldolase, class I: MWN52_06785, MWN52_19110.
(6) D-Fructose 1,6-bisphosphate <=> D-Fructose 6-phosphate. D-Fructose 1,6-bisphosphate + H2O <=> D-Fructose 6-phosphate + Orthophosphate (R00762, EC 3.1.3.11). Catalysed by fructose-1,6-bisphosphatase I: MWN52_00215.
(7) D-Fructose 6-phosphate + D-Glyceraldehyde 3-phosphate <=> D-Erythrose 4-phosphate + D-Xylulose 5-phosphate. Reaction R01067 (tkt), as in step 8 of module M00004.
(8) D-Erythrose 4-phosphate + Glycerone phosphate <=> Sedoheptulose 1,7-bisphosphate. Sedoheptulose 1,7-bisphosphate <=> Glycerone phosphate + D-Erythrose 4-phosphate (R01829, EC 4.1.2.13). Catalysed by fructose-bisphosphate aldolase, class I: MWN52_06785, MWN52_19110.
(9) From the product of step 7: D-Erythrose 4-phosphate + D-Fructose 6-phosphate <=> Sedoheptulose 7-phosphate + D-Glyceraldehyde 3-phosphate. Reaction R08575 (MWN52_04985), as in step 7 of module M00004.
(10) From the product of step 8: Sedoheptulose 1,7-bisphosphate <=> Sedoheptulose 7-phosphate. Reaction R01845. No gene is listed for this step.
(11) Sedoheptulose 7-phosphate + D-Glyceraldehyde 3-phosphate <=> D-Ribose 5-phosphate + D-Xylulose 5-phosphate. Reaction R01641 (tkt), as in step 6 of module M00004.
(12) D-Ribose 5-phosphate <=> D-Ribulose 5-phosphate. Reaction R01056 (rpiA), as in step 5 of module M00004.
(13) From the product of step 11: D-Xylulose 5-phosphate <=> D-Ribulose 5-phosphate. Reaction R01529 (rpe), as in step 4 of module M00004.
(14) D-Ribulose 5-phosphate <=> D-Ribulose 1,5-bisphosphate. Reaction R01523. No gene is listed for this step.

## Reductive citrate cycle (Arnon-Buchanan cycle) (module M00173, partly present)
(1) Acetyl-CoA <=> Pyruvate. Reaction R01196 or R10866. No gene is listed for this step.
(2) Pyruvate <=> Phosphoenolpyruvate. ATP + Pyruvate + H2O <=> AMP + Phosphoenolpyruvate + Orthophosphate (R00199, EC 2.7.9.2). Catalysed by pyruvate, water dikinase: ppsA (MWN52_09735). Alternatively: Reaction R00206 (MWN52_00165), as in step 2 of module M00169.
(3) Phosphoenolpyruvate <=> Oxaloacetate. Orthophosphate + Oxaloacetate <=> H2O + Phosphoenolpyruvate + CO2 (R00345, EC 4.1.1.31). Catalysed by phosphoenolpyruvate carboxylase: ppc (MWN52_04815).
(4) Oxaloacetate <=> (S)-Malate. Reaction R00342 (MWN52_05490), as in step 8 of module M00982.
(5) (S)-Malate <=> Fumarate. Reaction R01082 (MWN52_10850, MWN52_11200), as in step 7 of module M00982.
(6) Fumarate <=> Succinate. Reaction R02164 (sdhA, MWN52_10730, sdhC, sdhD), as in step 6 of module M00982.
(7) Succinate <=> Succinyl-CoA. ATP + Succinate + CoA <=> ADP + Orthophosphate + Succinyl-CoA (R00405, EC 6.2.1.5). Catalysed by succinyl-CoA synthetase alpha subunit: sucD (MWN52_06825); succinyl-CoA synthetase beta subunit: sucC (MWN52_06820).
(8) Succinyl-CoA <=> 2-Oxoglutarate. Reaction R01197. No gene is listed for this step.
(9) 2-Oxoglutarate <=> Isocitrate. Isocitrate + NADP+ <=> 2-Oxoglutarate + CO2 + NADPH + H+ (R00267, EC 1.1.1.42). Catalysed by isocitrate dehydrogenase: MWN52_00380.
(10) Isocitrate <=> cis-Aconitate. Isocitrate <=> cis-Aconitate + H2O (R01900, EC 4.2.1.3). Catalysed by aconitate hydratase: acnA; aconitate hydratase 2 / 2-methylisocitrate dehydratase: MWN52_09270.
(11) cis-Aconitate <=> Citrate. Citrate <=> cis-Aconitate + H2O (R01325, EC 4.2.1.3). Catalysed by aconitate hydratase: acnA; aconitate hydratase 2 / 2-methylisocitrate dehydratase: MWN52_09270.
(12) Citrate <=> (3S)-Citryl-CoA. Reaction R01322. No gene is listed for this step.
(13) (3S)-Citryl-CoA <=> Oxaloacetate + Acetyl-CoA. Reaction R00354. No gene is listed for this step.

## Dimethylsulfoniopropionate (DMSP) degradation, demethylation pathway, DMSP => methanethiol (module M00990, partly present)
(1) S,S-Dimethyl-beta-propiothetin <=> 3-(Methylthio)propanoate. Reaction R10333. No gene is listed for this step.
(2) 3-(Methylthio)propanoate <=> 3-(Methylthio)propanoyl-CoA. ATP + 3-(Methylthio)propanoate + CoA <=> AMP + Diphosphate + 3-(Methylthio)propanoyl-CoA (R10820, EC 6.2.1.44). Catalysed by 3-(methylthio)propionyl---CoA ligase: MWN52_05515.
(3) 3-(Methylthio)propanoyl-CoA <=> 3-(Methylthio)acryloyl-CoA. 3-(Methylthio)propanoyl-CoA + Acceptor <=> 3-(Methylthio)acryloyl-CoA + Reduced acceptor (R11130, EC 1.3.99.41). Catalysed by 3-(methylsulfanyl)propanoyl-CoA dehydrogenase: MWN52_13210.
(4) 3-(Methylthio)acryloyl-CoA <=> Methanethiol + Acetaldehyde. Reaction R10936. No gene is listed for this step.

## Further reactions
  Acetyl-CoA <=> Malonyl-CoA. ATP + Acetyl-CoA + HCO3- <=> ADP + Orthophosphate + Malonyl-CoA (R00742, EC 6.4.1.2). Catalysed by acetyl-CoA carboxylase, biotin carboxylase subunit: accC (MWN52_16150); acetyl-CoA carboxylase carboxyl transferase subunit alpha: MWN52_12150; acetyl-CoA carboxylase carboxyl transferase subunit beta: accD (MWN52_07960); acetyl-CoA carboxylase biotin carboxyl carrier protein: accB (MWN52_16140).
  3-Hydroxypropionyl-CoA <=> Propenoyl-CoA. 3-Hydroxypropionyl-CoA <=> Propenoyl-CoA + H2O (R03045, EC 4.2.1.17). Catalysed by enoyl-CoA hydratase: MWN52_01225; 3-hydroxyacyl-CoA dehydrogenase / enoyl-CoA hydratase / 3-hydroxybutyryl-CoA epimerase: MWN52_06490.
  Propenoyl-CoA <=> Propanoyl-CoA. Propanoyl-CoA + NADP+ <=> Propenoyl-CoA + NADPH + H+ (R00919, EC 1.3.1.-). Catalysed by acrylyl-CoA reductase (NADPH): MWN52_17010.
  Crotonoyl-CoA <=> (S)-3-Hydroxybutanoyl-CoA. (S)-3-Hydroxybutanoyl-CoA <=> Crotonoyl-CoA + H2O (R03026, EC 4.2.1.17). Catalysed by enoyl-CoA hydratase: MWN52_01225; 3-hydroxyacyl-CoA dehydrogenase / enoyl-CoA hydratase / 3-hydroxybutyryl-CoA epimerase: MWN52_06490.
  (S)-3-Hydroxybutanoyl-CoA <=> Acetoacetyl-CoA. (S)-3-Hydroxybutanoyl-CoA + NAD+ <=> Acetoacetyl-CoA + NADH + H+ (R01975, EC 1.1.1.35). Catalysed by 3-hydroxyacyl-CoA dehydrogenase / enoyl-CoA hydratase / 3-hydroxybutyryl-CoA epimerase: MWN52_06490; 3-hydroxyacyl-CoA dehydrogenase: MWN52_09150.
  Acetoacetyl-CoA <=> Acetyl-CoA. 2 Acetyl-CoA <=> CoA + Acetoacetyl-CoA (R00238, EC 2.3.1.16, 2.3.1.9). Catalysed by acetyl-CoA C-acetyltransferase: MWN52_08990, MWN52_18515; acetyl-CoA acyltransferase: MWN52_09145.
  Acetoacetyl-CoA <=> (R)-3-Hydroxybutanoyl-CoA. (R)-3-Hydroxybutanoyl-CoA + NADP+ <=> Acetoacetyl-CoA + NADPH + H+ (R01977, EC 1.1.1.36). Catalysed by acetoacetyl-CoA reductase: phbB (MWN52_10660), phbB (MWN52_10670), phbB (MWN52_18115).
  Oxaloacetate + Acetyl-CoA <=> Citrate. Citrate + CoA <=> Acetyl-CoA + H2O + Oxaloacetate (R00351, EC 2.3.3.1, 2.3.3.5). Catalysed by citrate synthase: MWN52_05530, MWN52_14545; 2-methylcitrate synthase: prpC.
  Isocitrate <=> Oxalosuccinate. Isocitrate + NADP+ <=> Oxalosuccinate + NADPH + H+ (R01899, EC 1.1.1.42). Catalysed by isocitrate dehydrogenase: MWN52_00380.
  Oxalosuccinate <=> 2-Oxoglutarate. Oxalosuccinate <=> 2-Oxoglutarate + CO2 (R00268, EC 1.1.1.42). Catalysed by isocitrate dehydrogenase: MWN52_00380.
  2-Oxoglutarate <=> L-Glutamate. L-Glutamate + NADP+ + H2O <=> 2-Oxoglutarate + Ammonia + NADPH + H+ (R00248, EC 1.4.1.13). Catalysed by glutamate synthase (NADPH) large chain: gltB (MWN52_00845); glutamate synthase (NADPH) small chain: MWN52_00840.
  5-Aminopentanoate <=> 5-Oxopentanoate. 5-Aminopentanoate + 2-Oxoglutarate <=> 5-Oxopentanoate + L-Glutamate (R02274, EC 2.6.1.48). Catalysed by 4-aminobutyrate aminotransferase / (S)-3-amino-2-methylpropionate transaminase / 5-aminovalerate transaminase: MWN52_17710.
  5-Oxopentanoate <=> Glutarate. 5-Oxopentanoate + NAD+ + H2O <=> Glutarate + NADH + H+ (R02401, EC 1.2.1.20). Catalysed by succinate-semialdehyde dehydrogenase / glutarate-semialdehyde dehydrogenase: MWN52_11625.
  Glutarate <=> Glutaryl-CoA. Glutarate + Succinyl-CoA <=> Glutaryl-CoA + Succinate (R13035, EC 2.8.3.-). Catalysed by glutaryl-CoA transferase: MWN52_01240.
  L-Lysine <=> D-Lysine (R00460, EC 5.1.1.10). Catalysed by amino-acid racemase: MWN52_06660.
  L-2-Aminoadipate 6-semialdehyde <=> L-2-Aminoadipate (R13037). Catalysed by L-aminoadipate-semialdehyde dehydrogenase: MWN52_06745.
  2-Oxoadipate <=> (R)-2-Hydroxyglutarate. 2-Oxoadipate + Oxygen <=> (R)-2-Hydroxyglutarate + CO2 (R13011, EC 1.13.11.93). Catalysed by 2-oxoadipate dioxygenase/decarboxylase: MWN52_19175.
  Glycine <=> L-Serine. 5,10-Methylenetetrahydrofolate + Glycine + H2O <=> Tetrahydrofolate + L-Serine (R00945, EC 2.1.2.1). Catalysed by glycine hydroxymethyltransferase: MWN52_03245.
  Hydroxypyruvate <=> D-Glycerate. D-Glycerate + NAD+ <=> Hydroxypyruvate + NADH + H+ (R01388, EC 1.1.1.81). Catalysed by glyoxylate/hydroxypyruvate/2-ketogluconate reductase: MWN52_07910.
  2-Phospho-D-glycerate <=> Phosphoenolpyruvate. 2-Phospho-D-glycerate <=> Phosphoenolpyruvate + H2O (R00658, EC 4.2.1.11). Catalysed by enolase 1/2/3: eno (MWN52_12040).
  trans-Cinnamate <=> cis-3-(3-Carboxyethenyl)-3,5-cyclohexadiene-1,2-diol. trans-Cinnamate + Oxygen + NADH + H+ <=> cis-3-(3-Carboxyethenyl)-3,5-cyclohexadiene-1,2-diol + NAD+ (R06783, EC 1.14.12.19). Catalysed by 3-phenylpropionate/trans-cinnamate dioxygenase ferredoxin component: MWN52_12625.
  4-Methylbenzyl alcohol <=> p-Tolualdehyde. 4-Methylbenzyl alcohol + NAD+ <=> p-Tolualdehyde + NADH + H+ (R05282, EC 1.1.1.90). Catalysed by aryl-alcohol dehydrogenase: MWN52_00095.
  2-Methylbenzyl alcohol <=> 2-Methylbenzaldehyde. 2-Methylbenzyl alcohol + NAD+ <=> 2-Methylbenzaldehyde + NADH + H+ (R05348, EC 1.1.1.90). Catalysed by aryl-alcohol dehydrogenase: MWN52_00095.
  3-Methylbenzyl alcohol <=> 3-Methylbenzaldehyde. 3-Methylbenzyl alcohol + NAD+ <=> 3-Methylbenzaldehyde + NADH + H+ (R05347, EC 1.1.1.90). Catalysed by aryl-alcohol dehydrogenase: MWN52_00095.
  5-Carboxy-2-pentenoyl-CoA <=> (3S)-3-Hydroxyadipyl-CoA. 5-Carboxy-2-pentenoyl-CoA + H2O <=> (3S)-3-Hydroxyadipyl-CoA (R06942, EC 4.2.1.17). Catalysed by enoyl-CoA hydratase: MWN52_01225; 3-hydroxyacyl-CoA dehydrogenase / enoyl-CoA hydratase / 3-hydroxybutyryl-CoA epimerase: MWN52_06490.
  (3S)-3-Hydroxyadipyl-CoA <=> 3-Oxoadipyl-CoA. (3S)-3-Hydroxyadipyl-CoA + NAD+ <=> 3-Oxoadipyl-CoA + NADH + H+ (R06941, EC 1.1.1.157, 1.1.1.35). Catalysed by 3-hydroxybutyryl-CoA dehydrogenase: MWN52_01230; 3-hydroxyacyl-CoA dehydrogenase / enoyl-CoA hydratase / 3-hydroxybutyryl-CoA epimerase: MWN52_06490.
  3-Oxoadipyl-CoA <=> Succinyl-CoA. Succinyl-CoA + Acetyl-CoA <=> CoA + 3-Oxoadipyl-CoA (R00829, EC 2.3.1.16, 2.3.1.174). Catalysed by acetyl-CoA acyltransferase: MWN52_09145; 3-oxoadipyl-CoA thiolase: pcaF (MWN52_01280), pcaF (MWN52_01425).
  Acetate <=> Acetyl-CoA. ATP + Acetate + CoA <=> AMP + Diphosphate + Acetyl-CoA (R00235, EC 6.2.1.1). Catalysed by acetyl-CoA synthetase: MWN52_04045, acs (MWN52_18910).
  10-Formyltetrahydrofolate <=> 5,10-Methenyltetrahydrofolate. 5,10-Methenyltetrahydrofolate + H2O <=> 10-Formyltetrahydrofolate + H+ (R01655, EC 3.5.4.9). Catalysed by methylenetetrahydrofolate dehydrogenase (NADP+) / methenyltetrahydrofolate cyclohydrolase: folD (MWN52_09940).
  5,10-Methenyltetrahydrofolate <=> 5,10-Methylenetetrahydrofolate. 5,10-Methylenetetrahydrofolate + NADP+ <=> 5,10-Methenyltetrahydrofolate + NADPH (R01220, EC 1.5.1.5). Catalysed by methylenetetrahydrofolate dehydrogenase (NADP+) / methenyltetrahydrofolate cyclohydrolase: folD.
  5,10-Methylenetetrahydrofolate <=> 5-Methyltetrahydrofolate. 5-Methyltetrahydrofolate + NAD+ <=> 5,10-Methylenetetrahydrofolate + NADH + H+ (R07168, EC 1.5.1.54). Catalysed by methylenetetrahydrofolate reductase (NADH): metF (MWN52_04705).
  (2R)-3-Sulfolactate <=> 3-Sulfopyruvate. (2R)-3-Sulfolactate + NAD+ <=> 3-Sulfopyruvate + NADH + H+ (R07136, EC 1.1.1.37). Catalysed by malate dehydrogenase: MWN52_05490.
  D-Galactonate <=> 2-Dehydro-3-deoxy-D-galactonate. D-Galactonate <=> 2-Dehydro-3-deoxy-D-galactonate + H2O (R03033, EC 4.2.1.6). Catalysed by galactonate dehydratase: dgoD (MWN52_06710).
  L-Aspartate <=> 4-Phospho-L-aspartate. ATP + L-Aspartate <=> ADP + 4-Phospho-L-aspartate (R00480, EC 2.7.2.4). Catalysed by bifunctional aspartokinase / homoserine dehydrogenase 1: thrA (MWN52_13515); bifunctional diaminopimelate decarboxylase / aspartate kinase: MWN52_12510.
  4-Phospho-L-aspartate <=> L-Aspartate 4-semialdehyde. L-Aspartate 4-semialdehyde + Orthophosphate + NADP+ <=> 4-Phospho-L-aspartate + NADPH + H+ (R02291, EC 1.2.1.11). Catalysed by aspartate-semialdehyde dehydrogenase: MWN52_07915.
  3-Oxopropanoate <=> Acetyl-CoA. 3-Oxopropanoate + CoA + NAD+ <=> Acetyl-CoA + CO2 + NADH + H+ (R00705, EC 1.2.1.18, 1.2.1.27). Catalysed by malonate-semialdehyde dehydrogenase (acetylating) / methylmalonate-semialdehyde dehydrogenase: MWN52_15590.
  3-Oxopropanoate <=> Acetyl-CoA. 3-Oxopropanoate + CoA + NADP+ <=> Acetyl-CoA + CO2 + NADPH + H+ (R00706, EC 1.2.1.18). Catalysed by malonate-semialdehyde dehydrogenase (acetylating) / methylmalonate-semialdehyde dehydrogenase: MWN52_15590.
  D-Fructose 6-phosphate <=> D-Fructose 1,6-bisphosphate. ATP + D-Fructose 6-phosphate <=> ADP + D-Fructose 1,6-bisphosphate (R00756, EC 2.7.1.11). Catalysed by ATP-dependent phosphofructokinase / diphosphate-dependent phosphofructokinase: MWN52_14770.
  Benzyl alcohol <=> Benzaldehyde. Benzyl alcohol + NAD+ <=> Benzaldehyde + NADH + H+ (R01763, EC 1.1.1.90). Catalysed by aryl-alcohol dehydrogenase: MWN52_00095.
  Acetaldehyde <=> Acetate. Acetaldehyde + NADP+ + H2O <=> Acetate + NADPH + H+ (R00711, EC 1.2.1.-). Catalysed by aldehyde dehydrogenase: MWN52_00310.
  Glycolate <=> Glyoxylate. Glycolate + NADP+ <=> Glyoxylate + NADPH + H+ (R00465, EC 1.1.1.79). Catalysed by glyoxylate/hydroxypyruvate/2-ketogluconate reductase: MWN52_07910.
  Fumarate + Acetoacetate <=> 4-Fumarylacetoacetate. Acetoacetate + Fumarate <=> 4-Fumarylacetoacetate + H2O (R01364, EC 3.7.1.2). Catalysed by fumarylacetoacetate (FAA) hydrolase: MWN52_02770.
  (S)-Malate <=> Glyoxylate. (S)-Malate + CoA <=> Acetyl-CoA + H2O + Glyoxylate (R00472, EC 2.3.3.9). Catalysed by malate synthase: aceB (MWN52_17235).
  Pyruvate <=> Phosphoenolpyruvate. ATP + Pyruvate <=> ADP + Phosphoenolpyruvate (R00200, EC 2.7.1.40). Catalysed by pyruvate kinase: pyk (MWN52_06780).
  Pyruvate <=> Acetyl-CoA. Pyruvate + CoA + NAD+ <=> Acetyl-CoA + CO2 + NADH + H+ (R00209, EC 1.2.1.104). Catalysed by pyruvate dehydrogenase E1 component: aceE (MWN52_01905); dihydrolipoyl dehydrogenase: lpdA (MWN52_02470), lpdA (MWN52_11250); pyruvate dehydrogenase E2 component (dihydrolipoyllysine-residue acetyltransferase): MWN52_02465.
  Succinate semialdehyde <=> Succinate. Succinate semialdehyde + NAD+ + H2O <=> Succinate + NADH + H+ (R00713, EC 1.2.1.16). Catalysed by succinate-semialdehyde dehydrogenase / glutarate-semialdehyde dehydrogenase: MWN52_11625.
  Succinate semialdehyde <=> Succinate. Succinate semialdehyde + NADP+ + H2O <=> Succinate + NADPH + H+ (R00714, EC 1.2.1.16, 1.2.1.79). Catalysed by succinate-semialdehyde dehydrogenase / glutarate-semialdehyde dehydrogenase: MWN52_11625.
  (S)-3-Hydroxybutanoyl-CoA <=> Acetoacetyl-CoA. (S)-3-Hydroxybutanoyl-CoA + NADP+ <=> Acetoacetyl-CoA + NADPH + H+ (R01976, EC 1.1.1.157). Catalysed by 3-hydroxybutyryl-CoA dehydrogenase: MWN52_01230.
  4-Methylcatechol <=> 3-Methyl-cis,cis-hexadienedioate. 4-Methylcatechol + Oxygen <=> 3-Methyl-cis,cis-hexadienedioate (R05299, EC 1.13.11.1). Catalysed by catechol 1,2-dioxygenase: catA.
  3-Methyl-cis,cis-hexadienedioate <=> 3-Methylmuconolactone (R09229, EC 5.5.1.1). Catalysed by muconate cycloisomerase: MWN52_15010.
  L-Glutamate <=> L-Glutamine. 2 L-Glutamate + NADP+ <=> L-Glutamine + 2-Oxoglutarate + NADPH + H+ (R00114, EC 1.4.1.13). Catalysed by glutamate synthase (NADPH) large chain: gltB; glutamate synthase (NADPH) small chain: MWN52_00840.
  L-Glutamate <=> 2-Oxoglutarate. L-Glutamate + NAD+ + H2O <=> 2-Oxoglutarate + Ammonia + NADH + H+ (R00243, EC 1.4.1.2). Catalysed by glutamate dehydrogenase: MWN52_10525.
  2-Oxoglutarate <=> Succinyl-CoA. 2-Oxoglutarate + CoA + NAD+ <=> Succinyl-CoA + CO2 + NADH + H+ (R08549, EC 1.2.1.105). Catalysed by 2-oxoglutarate dehydrogenase E1 component: MWN52_11240; dihydrolipoyl dehydrogenase: lpdA; 2-oxoglutarate dehydrogenase E2 component (dihydrolipoamide succinyltransferase): sucB (MWN52_11245).
  4-Aminobutanoate <=> Succinate semialdehyde. 4-Aminobutanoate + 2-Oxoglutarate <=> Succinate semialdehyde + L-Glutamate (R01648, EC 2.6.1.19). Catalysed by 4-aminobutyrate aminotransferase / (S)-3-amino-2-methylpropionate transaminase / 5-aminovalerate transaminase: MWN52_17710.
  L-Glutamate <=> L-Glutamyl-tRNA(Glu). tRNA(Glu) + L-Glutamate + ATP <=> L-Glutamyl-tRNA(Glu) + Diphosphate + AMP (R05578, EC 6.1.1.17). Catalysed by glutamyl-tRNA synthetase: gltX (MWN52_05650).
  L-Glutamyl-tRNA(Glu) <=> (S)-4-Amino-5-oxopentanoate. L-Glutamyl-tRNA(Glu) + NADPH + H+ <=> (S)-4-Amino-5-oxopentanoate + tRNA(Glu) + NADP+ (R04109, EC 1.2.1.70). Catalysed by glutamyl-tRNA reductase: hemA (MWN52_05180).
  (S)-4-Amino-5-oxopentanoate <=> 5-Aminolevulinate. 5-Aminolevulinate <=> (S)-4-Amino-5-oxopentanoate (R02272, EC 5.4.3.8). Catalysed by glutamate-1-semialdehyde 2,1-aminomutase: hemL (MWN52_03885).
  5-Aminolevulinate <=> Porphobilinogen. 2 5-Aminolevulinate <=> Porphobilinogen + 2 H2O (R00036, EC 4.2.1.24). Catalysed by porphobilinogen synthase: hemB (MWN52_18800).
  Porphobilinogen <=> Hydroxymethylbilane. 4 Porphobilinogen + H2O <=> Hydroxymethylbilane + 4 Ammonia (R00084, EC 2.5.1.61). Catalysed by hydroxymethylbilane synthase: hemC (MWN52_03925).
  Hydroxymethylbilane <=> Uroporphyrinogen III. Hydroxymethylbilane <=> Uroporphyrinogen III + H2O (R03165, EC 4.2.1.75). Catalysed by uroporphyrinogen-III synthase: MWN52_18495.
  Uroporphyrinogen III <=> Precorrin 2. 2 S-Adenosyl-L-methionine + Uroporphyrinogen III <=> 2 S-Adenosyl-L-homocysteine + Precorrin 2 (R03194, EC 2.1.1.107). Catalysed by uroporphyrin-III C-methyltransferase / precorrin-2 dehydrogenase / sirohydrochlorin ferrochelatase: cysG (MWN52_04000); uroporphyrin-III C-methyltransferase: MWN52_18500.
  Precorrin 2 <=> Sirohydrochlorin. Precorrin 2 + NAD+ <=> Sirohydrochlorin + NADH + H+ (R03947, EC 1.3.1.76). Catalysed by uroporphyrin-III C-methyltransferase / precorrin-2 dehydrogenase / sirohydrochlorin ferrochelatase: cysG.
  Isocitrate <=> Glyoxylate. Isocitrate <=> Succinate + Glyoxylate (R00479, EC 4.1.3.1). Catalysed by isocitrate/methylisocitrate lyase: aceA.
  Isocitrate <=> 2-Oxoglutarate. Isocitrate + NAD+ <=> 2-Oxoglutarate + CO2 + NADH + H+ (R00709, EC 1.1.1.41). Catalysed by isocitrate dehydrogenase (NAD+): MWN52_06185.
  3-Phospho-D-glycerate <=> 3-Phosphonooxypyruvate. 3-Phospho-D-glycerate + NAD+ <=> 3-Phosphonooxypyruvate + NADH + H+ (R01513, EC 1.1.1.95). Catalysed by D-3-phosphoglycerate dehydrogenase / 2-oxoglutarate reductase: serA (MWN52_08920), MWN52_18300.
  D-Fructose 6-phosphate <=> D-Fructose 1,6-bisphosphate. Diphosphate + D-Fructose 6-phosphate <=> Orthophosphate + D-Fructose 1,6-bisphosphate (R00764, EC 2.7.1.90). Catalysed by ATP-dependent phosphofructokinase / diphosphate-dependent phosphofructokinase: MWN52_14770.
